AGORA2 Staphylococcus aureus subsp aureus 21340: Glyoxylate and dicarboxylate metabolism
Organism: Staphylococcus aureus subsp aureus 21340
7 reactions and 9 genes.

reaction | equation | compartment | EC | gene rule | PMID
Formate Dehydrogenase | Formate + NAD+ => CO2 + NADH | cytosol | 1.2.1.2 | SA21340_RS16525 or SA21340_RS05045 or SA21340_RS16665 | -
Glycoaldehyde:CO2 ligase | CO2 + glycolaldehyde => H+ + 3-hydroxypyruvate | cytosol | 4.1.1.40 | - | -
glu-L[c]:ferredoxin oxidoreductase (transaminating) | Oxidized ferredoxin + 2 L-glutamate <=> 2-Oxoglutarate + Reduced ferredoxin + L-glutamine | cytosol | 1.4.7.1 | 904771.3.2284_5.peg | -
Glyoxylate Oxidase | glyoxylate + H2O + NAD+ => 2 H+ + NADH + oxalate(2-) | cytosol | - | SA21340_RS14780 or SA21340_RS10505 | -
Glycolate dehydrogenase (NAD) | glyoxylate + H+ + NADH => glycolate + NAD+ | cytosol | 1.1.1.26 | (SA21340_RS16550 or SA21340_RS11140) and (SA21340_RS16550 or SA21340_RS11140) | -
Glycolate Dehydrogenase (NADP) | glyoxylate + H+ + NADPH => glycolate + NADP+ | cytosol | 1.1.1.79 | (SA21340_RS16550 or SA21340_RS11140) and (SA21340_RS11140 or SA21340_RS16550) | -
Phosphoglycolate Phosphatase | 2-phosphonatoglycolate(3-) + H2O => glycolate + phosphate | cytosol | 3.1.3.18 | SA21340_RS16335 | -